One subsystem of 2420309.3 (emmamglass/Bacterial_Pathogens_GENRE_Database), a genome-scale metabolic model of Streptococcus sp. FDAARGOS_521: 40 reactions.
The model file names no subsystems; reactions are grouped by the subsystem or pathway that their identifiers have in BiGG, VMH, KEGG or MetaCyc, so a group may be only a fragment of its pathway.

reaction | equation | compartment | EC | gene rule | PMID
Transport of dethiobiotin, mitochondrial | Dethiobiotin [extracellular] ⇌ Dethiobiotin [cytosol] | several | - | - | -
Tetrathionate Reductase | Tetrathionate [extracellular] + methymenaquinol 7 [extracellular] ⇌ methylmenaquinone 7 [cytosol] + 2 H2S2O3 [cytosol] | several | - | - | -
Fe (III) Reductase (methylmenaquinone 7: 2H per 2 e-) | 2 fe3 [extracellular] + methymenaquinol 7 [extracellular] ⇌ 2 H+ [cytosol] + 2 Fe2+ [cytosol] + methylmenaquinone 7 [cytosol] | several | - | - | -
Fe (III) Reductase (menaquinone 7: 2H per 2 e-) | mql7 [extracellular] + 2 fe3 [extracellular] ⇌ Menaquinone 7 [cytosol] + 2 H+ [cytosol] + 2 Fe2+ [cytosol] | several | - | - | -
Co(III) Reductase: S. oneidensis | 2 Co3+ [extracellular] + mql7 [extracellular] ⇌ 2 H+ [cytosol] + 2 Co2+ [cytosol] + Menaquinone 7 [cytosol] | several | - | - | -
cobalt (Co+2) transport out via proton antiport (periplasm) | H+ [extracellular] + Co2+ [extracellular] ⇌ H+ [cytosol] + Co2+ [cytosol] | several | - | - | -
Manganese oxide reductase | 2 H+ [extracellular] + methymenaquinol 7 [extracellular] + Manganese(IV) oxide [extracellular] ⇌ 2 H2O [cytosol] + Mn2+ [cytosol] + methylmenaquinone 7 [cytosol] | several | - | - | -
manganese transport in via proton symport | Mn2+ [extracellular] + H+ [extracellular] ⇌ Mn2+ [cytosol] + H+ [cytosol] | several | 2.A.55.-.- | - | -
Cotransport of L-histidine and H+ | 2 H+ [extracellular] + 2 L-Histidine [extracellular] ⇌ 2 H+ [cytosol] + 2 L-Histidine [cytosol] | several | - | - | -
rxn11327 | Histidine [extracellular] + H+ [extracellular] ⇌ H+ [cytosol] + L-Histidine [cytosol] | several | - | - | -
carboxymycobactin-Fe3-loading | carboxymycobactin-T--R8-carbon--final-carbon-is-carboxyl-group [extracellular] + fe3 [extracellular] ⇌ iron-III--chelated-carboxymycobactin-T--R8-carbon--final-carbon-is-carboxyl-group [cytosol] | several | - | - | -
Trans-Rxnbwi-115525.Ce.Maizeexp.Fe+3_Fe+3 | H+ [extracellular] + fe3 [extracellular] ⇌ H+ [cytosol] + fe3 [cytosol] | several | - | - | -
Ferric Iron Updtake (Oxidizing), Plasma Membrane | O2 [extracellular] + 4 H+ [extracellular] + 4 Fe2+ [extracellular] ⇌ 2 H2O [cytosol] + 4 fe3 [cytosol] | several | - | - | -
TRANS-RXN0-417.cp | fructoselysine [extracellular] ⇌ fructoselysine [cytosol] | several | - | - | -
Fructoselysine transport via proton symport (periplasm) | fructoselysine [extracellular] + H+ [extracellular] ⇌ H+ [cytosol] + fructoselysine [cytosol] | several | - | - | -
Potassium uptake | K+ [extracellular] ⇌ K+ [cytosol] | several | 1.A.1.-.- | - | -
GTP/GDP translocase, mitochondrial (electroneutral) | H+ [extracellular] ⇌ GDP [cytosol] + GTP [cytosol] + H+ [cytosol] | several | - | - | -
Mitochondrial thiamine pyrophosphate carrier 1 | TPP [extracellular] ⇌ TPP [cytosol] | several | - | - | -
magnesium transport in/out via permease (no H+) | Mg [extracellular] ⇌ Mg [cytosol] | several | 1.A.35.-.- | - | -
Light_rxn_1 | 2 NADPH [cytosol] + O2 [cytosol] + 14 H+ [cytosol] → 2 H2O [extracellular] + 2 NADP [cytosol] + 12 H+ [extracellular] | several | - | - | -
calcium transport in/out via proton antiporter | Ca2+ [extracellular] + H+ [extracellular] ⇌ Ca2+ [cytosol] + H+ [cytosol] | several | 2.A.19.-.- | - | -
L-Valine Transport In Via Sodium Symport | L-Valine [extracellular] + Na+ [extracellular] ⇌ L-Valine [cytosol] + Na+ [cytosol] | several | - | - | -
Cotransport of L-alanine and H+ | 2 L-Alanine [extracellular] + 2 H+ [extracellular] ⇌ 2 L-Alanine [cytosol] + 2 H+ [cytosol] | several | - | - | -
Cotransport of L-leucine and H+ | 2 H+ [extracellular] + 2 L-Leucine [extracellular] ⇌ 2 H+ [cytosol] + 2 L-Leucine [cytosol] | several | - | - | -
Cotransport of L-serine and H+ | 2 L-Serine [extracellular] + 2 H+ [extracellular] ⇌ 2 L-Serine [cytosol] + 2 H+ [cytosol] | several | - | - | -
Aspartate:Na+ symporter | L-Aspartate [extracellular] + Na+ [extracellular] ⇌ L-Aspartate [cytosol] + Na+ [cytosol] | several | - | - | -
Asparagine/Na+ symporter | L-Asparagine [extracellular] + Na+ [extracellular] ⇌ L-Asparagine [cytosol] + Na+ [cytosol] | several | - | - | -
Cotransport of L-glycine and H+ | 2 Glycine [extracellular] + 2 H+ [extracellular] ⇌ 2 Glycine [cytosol] + 2 H+ [cytosol] | several | - | - | -
tryptophan uptake | L-Tryptophan [extracellular] ⇌ L-Tryptophan [cytosol] | several | - | - | -
L-tyrosine transport via diffusion (extracellular to periplasm) | L-Tyrosine [extracellular] ⇌ L-Tyrosine [cytosol] | several | - | - | -
sodium independent glutamine/arginine exchange | L-Arginine [extracellular] + L-Glutamine [extracellular] ⇌ L-Arginine [cytosol] + L-Glutamine [cytosol] | several | - | - | -
L-Isoleucine Transport In Via Sodium Symport | L-Isoleucine [extracellular] + Na+ [extracellular] ⇌ L-Isoleucine [cytosol] + Na+ [cytosol] | several | - | - | -
L-Lysine Transport Out Via Proton Antiport Reversible | L-Lysine [extracellular] + H+ [extracellular] ⇌ L-Lysine [cytosol] + H+ [cytosol] | several | - | - | -
- | L-Glutamate [extracellular] + L-Proline [extracellular] ⇌ L-Glutamate [cytosol] + L-Proline [cytosol] | several | - | - | -
Trans-Rxnavi-26568.Ce | O2 [extracellular] ⇌ O2 [cytosol] | several | - | - | -
Chloride/Proton Antiport | 2 Cl- [extracellular] + H+ [extracellular] ⇌ H+ [cytosol] + 2 Cl- [cytosol] | several | - | - | -
Cotransport of L-methionine and H+ | 2 L-Methionine [extracellular] + 2 H+ [extracellular] ⇌ 2 L-Methionine [cytosol] + 2 H+ [cytosol] | several | - | - | -
Cotransport of L-phenylalanine and H+ | 2 L-Phenylalanine [extracellular] + 2 H+ [extracellular] ⇌ 2 L-Phenylalanine [cytosol] + 2 H+ [cytosol] | several | - | - | -
Cotransport of L-cysteine and H+ | 2 H+ [extracellular] + 2 L-Cysteine [extracellular] ⇌ 2 H+ [cytosol] + 2 L-Cysteine [cytosol] | several | - | - | -
L-threonine  via sodium symport (periplasm) | L-Threonine [extracellular] + Na+ [extracellular] ⇌ L-Threonine [cytosol] + Na+ [cytosol] | several | - | - | -

Subsystem: Transport